# Phospholipid Biosynthesis CL(14:1(9Z)/14:1(11Z)/16:0/20:1(13Z)) (PW759679)

Organism: Escherichia coli
Category: Metabolic

## Summary
Phospholipids are membrane components in E. coli. The major phospholipids of E. coli are phosphatidylethanolamine, phosphatidylglycerol and cardiolipin. All phospholipids contain sn-glycerol-3-phosphate esterified with fatty acids at the sn-1 and sn-2 positions. The reaction starts from a glycerone phosphate (dihydroxyacetone phosphate) produced in glycolysis. The glycerone phosphate is transformed to a sn-glycerol 3-phosphate (glycerol 3 phosphate) by NADPH driven glycerol-3-phosphate dehydrogenase. Sn-glycerol 3-phosphate is transformed to a 1-acyl-sn-glycerol 3-phosphate(1-oleyl-2-lyso-phosphatidate , 1-palmitoylglycerol 3-phosphate , 1-stearoyl-sn-glycerol 3-phosphate). This can be achieve by a sn-glycerol-3-phosphate 1-0-acyltransferase that interacts either with a long-chain acyl-CoA or with an acyl-[acp]. The 1-acyl-sn-glycerol 3-phosphate is transformed into a 1,2-diacyl-sn-glycerol 3-phosphate through a 1-acylglycerol-3-phosphate O-acyltransferase. This compound is then converted into a CPD-diacylglycerol through a CTP (phosphatidate cytididyltransferase. CPD-diacylglycerol can be transformed either to a L-1-phosphatidylserine or a L-1-phosphatidylglycerol-phosphate through a phosphatidylserine synthase or a phosphatidylglycerophosphate synthase respectively. The L-1-phosphatidylserine transforms into L-1-phosphatidylethanolamine through a phosphatidylserine decarboxylase, o the other hand L-1-phosphatidylglycerol-phosphate gets transformed into a L-1-phosphatidyl-glycerol through a phosphatidylglycerophosphatase. These 2 products combines produce a cardiolipin and a ethanolamine. The L-1 phosphatidyl-glycerol can also interact with cardiolipin synthase resulting in a glycerol and a cardiolipin.

## References
PMID 26443744